# Histidine metabolism - Bacillus thuringiensis serovar kurstaki YBT-1520
KEGG pathway bthr00340
Organism: Bacillus thuringiensis serovar kurstaki YBT-1520 (Prokaryotes > Bacteria > Bacilli > Bacillus)
The steps and any description are KEGG's general ones. This genome's genes are matched to them by orthology.
Only part of this genome's gene assignments is listed here.
Class: Metabolism > Amino acid metabolism

Histidine biosynthesis, PRPP => histidine (module M00026, complete in this genome):
1) 5-Phospho-alpha-D-ribose 1-diphosphate <=> 1-(5-Phospho-D-ribosyl)-ATP. 1-(5-Phospho-D-ribosyl)-ATP + Diphosphate <=> ATP + 5-Phospho-alpha-D-ribose 1-diphosphate (R01071, EC 2.4.2.17). Catalysed by ATP phosphoribosyltransferase: hisG (YBT1520_08120); ATP phosphoribosyltransferase regulatory subunit: hisZ (YBT1520_08115).
2) 1-(5-Phospho-D-ribosyl)-ATP => Phosphoribosyl-AMP. 1-(5-Phospho-D-ribosyl)-ATP + H2O <=> Phosphoribosyl-AMP + Diphosphate (R04035, EC 3.6.1.31). Catalysed by phosphoribosyl-ATP pyrophosphohydrolase: hisE (YBT1520_08155).
3) Phosphoribosyl-AMP => 5-(5-Phospho-D-ribosylaminoformimino)-1-(5-phosphoribosyl)-imidazole-4-carboxamide. Phosphoribosyl-AMP + H2O <=> 5-(5-Phospho-D-ribosylaminoformimino)-1-(5-phosphoribosyl)-imidazole-4-carboxamide (R04037, EC 3.5.4.19). Catalysed by phosphoribosyl-AMP cyclohydrolase: hisI (YBT1520_08150).
4) 5-(5-Phospho-D-ribosylaminoformimino)-1-(5-phosphoribosyl)-imidazole-4-carboxamide => N-(5'-Phospho-D-1'-ribulosylformimino)-5-amino-1-(5''-phospho-D-ribosyl)-4-imidazolecarboxamide. Reaction R04640.
5) N-(5'-Phospho-D-1'-ribulosylformimino)-5-amino-1-(5''-phospho-D-ribosyl)-4-imidazolecarboxamide => D-erythro-1-(Imidazol-4-yl)glycerol 3-phosphate. N-(5'-Phospho-D-1'-ribulosylformimino)-5-amino-1-(5''-phospho-D-ribosyl)-4-imidazolecarboxamide + L-Glutamine <=> D-erythro-1-(Imidazol-4-yl)glycerol 3-phosphate + 1-(5'-Phosphoribosyl)-5-amino-4-imidazolecarboxamide + L-Glutamate (R04558, EC 4.3.2.10). Catalysed by imidazole glycerol-phosphate synthase subunit HisH: hisH (YBT1520_08135).
6) D-erythro-1-(Imidazol-4-yl)glycerol 3-phosphate => 3-(Imidazol-4-yl)-2-oxopropyl phosphate. D-erythro-1-(Imidazol-4-yl)glycerol 3-phosphate <=> 3-(Imidazol-4-yl)-2-oxopropyl phosphate + H2O (R03457, EC 4.2.1.19). Catalysed by imidazoleglycerol-phosphate dehydratase: hisB (YBT1520_08130).
7) 3-(Imidazol-4-yl)-2-oxopropyl phosphate <=> L-Histidinol phosphate. Reaction R03243.
8) L-Histidinol phosphate => L-Histidinol. Reaction R03013.
9) L-Histidinol => L-Histidinal. L-Histidinol + NAD+ <=> L-Histidinal + NADH + H+ (R03012, EC 1.1.1.23). Catalysed by histidinol dehydrogenase: hisD (YBT1520_08125).
10) L-Histidinal => L-Histidine. L-Histidinal + H2O + NAD+ <=> L-Histidine + NADH + H+ (R01163, EC 1.1.1.23). Catalysed by histidinol dehydrogenase: hisD.

Further reactions:
  Urocanate => 4-Imidazolone-5-propanoate. 4-Imidazolone-5-propanoate <=> Urocanate + H2O (R02914, EC 4.2.1.49). Catalysed by urocanate hydratase: YBT1520_19450.
  Imidazole-4-acetaldehyde => Imidazole-4-acetate. Imidazole-4-acetaldehyde + NAD+ + H2O <=> Imidazole-4-acetate + NADH + H+ (R04065, EC 1.2.1.3). Catalysed by aldehyde dehydrogenase (NAD+): YBT1520_07520, YBT1520_15510, YBT1520_18880.

Modules complete in this genome:
  Histidine biosynthesis, PRPP => histidine (M00026)
  Histidine degradation, histidine => N-formiminoglutamate => glutamate (M00045)
